Amino acids and related molecules in Blautia hansenii DSM 20583
Subsystem of EMBL GEMs Blautia hansenii DSM 20583, a genome-scale metabolic model of Blautia hansenii DSM 20583. It holds 3 reactions and 1 gene.
The model file names no subsystems; reactions are grouped by the subsystem or pathway that their identifiers have in BiGG, VMH, KEGG or MetaCyc, so a group may be only a fragment of its pathway.

reaction | equation | compartment | EC | gene rule | PMID
Imidazolonepropionase | H2O + 4-Imidazolone-5-propanoate -> N-Formimidoyl-L-glutamate | cytosol | 3.5.2, 3.5.2.7 | hutI | -
Ornithine transacetylase | N2-Acetyl-L-ornithine + L-Glutamate <-> N-Acetyl-L-glutamate + L Ornithine | cytosol | 2.3.1.35 | - | -
Ornithine carbamoyltransferase | Carbamoyl phosphate + L Ornithine <-> L-Citrulline + H+ + Phosphate | cytosol | 2.1.3.3 | - | -